A KEGG organism pathway
Organism: Lentzea guizhouensis (Prokaryotes > Bacteria > Actinomycetota > Lentzea) (part 1 of 3)
Genes are placed on KEGG's reference pathway by orthology. The organism may not use every step.

## Reaction sequence 1 (genes listed for only part of it)
(1) trans-Cinnamate <=> cis-3-(3-Carboxyethenyl)-3,5-cyclohexadiene-1,2-diol. trans-Cinnamate + Oxygen + NADH + H+ <=> cis-3-(3-Carboxyethenyl)-3,5-cyclohexadiene-1,2-diol + NAD+ (R06783, EC 1.14.12.19). Catalysed by 3-phenylpropionate/trans-cinnamate dioxygenase ferredoxin reductase component: BBK82_02520; 3-phenylpropionate/trans-cinnamate dioxygenase ferredoxin component: BBK82_00775, BBK82_27685.
(2) cis-3-(3-Carboxyethenyl)-3,5-cyclohexadiene-1,2-diol <=> trans-2,3-Dihydroxycinnamate. Reaction R06785. No gene is listed for this step.
(3) From the substrate of step 1: trans-Cinnamate => trans-3-Hydroxycinnamate. Reaction R06781. No gene is listed for this step.
(4) trans-3-Hydroxycinnamate <=> trans-2,3-Dihydroxycinnamate. trans-3-Hydroxycinnamate + Oxygen + NADH + H+ <=> trans-2,3-Dihydroxycinnamate + H2O + NAD+ (R06787, EC 1.14.13.127). Catalysed by 3-(3-hydroxy-phenyl)propionate hydroxylase: BBK82_17995, BBK82_40645.
(5) trans-2,3-Dihydroxycinnamate <=> 2-Hydroxy-6-ketononatrienedioate. trans-2,3-Dihydroxycinnamate + Oxygen <=> 2-Hydroxy-6-ketononatrienedioate (R06788, EC 1.13.11.16). Catalysed by 2,3-dihydroxyphenylpropionate 1,2-dioxygenase: BBK82_32635.
(6) 2-Hydroxy-6-ketononatrienedioate <=> 2-Hydroxy-2,4-pentadienoate. 2-Hydroxy-6-ketononatrienedioate + H2O <=> 2-Hydroxy-2,4-pentadienoate + Fumarate (R06789, EC 3.7.1.14). Catalysed by 2-hydroxy-6-oxonona-2,4-dienedioate hydrolase: BBK82_32640, BBK82_43670.
(7) 2-Hydroxy-2,4-pentadienoate <=> 4-Hydroxy-2-oxopentanoate. 2-Hydroxy-2,4-pentadienoate + H2O <=> 4-Hydroxy-2-oxopentanoate (R02601, EC 4.2.1.80). Catalysed by 2-keto-4-pentenoate hydratase: BBK82_38940, BBK82_43175.
(8) 4-Hydroxy-2-oxopentanoate <=> Acetaldehyde. Acetaldehyde + Pyruvate <=> 4-Hydroxy-2-oxopentanoate (R00750, EC 4.1.3.39). Catalysed by 4-hydroxy 2-oxovalerate aldolase: BBK82_06910, BBK82_38930, BBK82_43185.
(9) Acetaldehyde <=> Acetyl-CoA. Acetaldehyde + CoA + NAD+ <=> Acetyl-CoA + NADH + H+ (R00228, EC 1.2.1.10). Catalysed by acetaldehyde dehydrogenase: BBK82_38935, BBK82_43180.

## Reaction sequence 2
(1) beta-D-Glucose 6-phosphate <=> D-Glucono-1,5-lactone 6-phosphate. beta-D-Glucose 6-phosphate + NADP+ <=> D-Glucono-1,5-lactone 6-phosphate + NADPH + H+ (R02736, EC 1.1.1.363, 1.1.1.49). Catalysed by glucose-6-phosphate 1-dehydrogenase: BBK82_27495. Alternatively: beta-D-Glucose 6-phosphate + NAD+ <=> D-Glucono-1,5-lactone 6-phosphate + NADH + H+ (R10907, EC 1.1.1.363). Catalysed by glucose-6-phosphate 1-dehydrogenase: BBK82_27495.
(2) D-Glucono-1,5-lactone 6-phosphate <=> 6-Phospho-D-gluconate. D-Glucono-1,5-lactone 6-phosphate + H2O <=> 6-Phospho-D-gluconate (R02035, EC 3.1.1.31). Catalysed by 6-phosphogluconolactonase: BBK82_00835.
(3) 6-Phospho-D-gluconate <=> D-Ribulose 5-phosphate. 6-Phospho-D-gluconate + NADP+ <=> D-Ribulose 5-phosphate + CO2 + NADPH + H+ (R01528, EC 1.1.1.44). Catalysed by 6-phosphogluconate dehydrogenase: BBK82_14505, BBK82_23485. Alternatively: 6-Phospho-D-gluconate + NAD+ <=> D-Ribulose 5-phosphate + CO2 + NADH + H+ (R10221, EC 1.1.1.343). Catalysed by 6-phosphogluconate dehydrogenase: BBK82_14505, BBK82_23485.

## Reaction sequence 3
(1) D-Fructose 6-phosphate + D-Glyceraldehyde 3-phosphate <=> D-Erythrose 4-phosphate + D-Xylulose 5-phosphate (R01067, EC 2.2.1.1). Catalysed by transketolase: BBK82_23265, BBK82_23270, BBK82_27510, BBK82_33535, BBK82_33540.
(2) D-Erythrose 4-phosphate + D-Fructose 6-phosphate <=> Sedoheptulose 7-phosphate + D-Glyceraldehyde 3-phosphate. Sedoheptulose 7-phosphate + D-Glyceraldehyde 3-phosphate <=> D-Erythrose 4-phosphate + D-Fructose 6-phosphate (R08575, EC 2.2.1.2). Catalysed by transaldolase: BBK82_03970, BBK82_27505.
(3) Sedoheptulose 7-phosphate + D-Glyceraldehyde 3-phosphate <=> D-Ribose 5-phosphate + D-Xylulose 5-phosphate (R01641, EC 2.2.1.1). Catalysed by transketolase: BBK82_23265, BBK82_23270, BBK82_27510, BBK82_33535, BBK82_33540.
(4) D-Xylulose 5-phosphate <=> D-Ribulose 5-phosphate. D-Ribulose 5-phosphate <=> D-Xylulose 5-phosphate (R01529, EC 5.1.3.1). Catalysed by ribulose-phosphate 3-epimerase: BBK82_45750.
(5) D-Ribulose 5-phosphate <=> D-Ribose 5-phosphate. D-Ribose 5-phosphate <=> D-Ribulose 5-phosphate (R01056, EC 5.3.1.6). Catalysed by ribose 5-phosphate isomerase B: BBK82_04765.

## Reaction sequence 4
(1) beta-D-Glucose 6-phosphate <=> D-Glucono-1,5-lactone 6-phosphate. Reaction R02736 (BBK82_27495), as in step 1 of reaction sequence 2.
(2) D-Glucono-1,5-lactone 6-phosphate <=> 6-Phospho-D-gluconate. Reaction R02035 (BBK82_00835), as in step 2 of reaction sequence 2.
(3) 6-Phospho-D-gluconate <=> 2-Dehydro-3-deoxy-6-phospho-D-gluconate. 6-Phospho-D-gluconate <=> 2-Dehydro-3-deoxy-6-phospho-D-gluconate + H2O (R02036, EC 4.2.1.12). Catalysed by phosphogluconate dehydratase: BBK82_01940.
(4) 2-Dehydro-3-deoxy-6-phospho-D-gluconate <=> D-Glyceraldehyde 3-phosphate + Pyruvate (R05605, EC 4.1.2.14). Catalysed by 2-dehydro-3-deoxyphosphogluconate aldolase / (4S)-4-hydroxy-2-oxoglutarate aldolase: BBK82_01945, BBK82_43280.

## Reaction sequence 5
(1) Sulfate <=> Adenylyl sulfate. ATP + Sulfate <=> Diphosphate + Adenylyl sulfate (R00529, EC 2.7.7.4). Catalysed by bifunctional enzyme CysN/CysC: BBK82_37850; sulfate adenylyltransferase subunit 1: BBK82_04020, BBK82_04085, BBK82_37195; sulfate adenylyltransferase subunit 2: BBK82_04015, BBK82_04080, BBK82_37190, BBK82_37845.
(2) Adenylyl sulfate <=> 3'-Phosphoadenylyl sulfate. ATP + Adenylyl sulfate <=> ADP + 3'-Phosphoadenylyl sulfate (R00509, EC 2.7.1.25). Catalysed by adenylylsulfate kinase: BBK82_04010, BBK82_37185; bifunctional enzyme CysN/CysC: BBK82_37850.
(3) 3'-Phosphoadenylyl sulfate <=> Sulfite. Thioredoxin + 3'-Phosphoadenylyl sulfate <=> Thioredoxin disulfide + Sulfite + Adenosine 3',5'-bisphosphate (R02021, EC 1.8.4.8). Catalysed by phosphoadenosine phosphosulfate reductase: BBK82_04075.
(4) Sulfite <=> Hydrogen sulfide. Hydrogen sulfide + 6 Oxidized ferredoxin + 3 H2O <=> Sulfite + 6 Reduced ferredoxin + 6 H+ (R00859, EC 1.8.7.1). Catalysed by sulfite reductase (ferredoxin): BBK82_04065.

## Reaction sequence 6
(1) Catechol <=> cis,cis-Muconate. Catechol + Oxygen <=> cis,cis-Muconate (R00817, EC 1.13.11.1). Catalysed by catechol 1,2-dioxygenase: BBK82_43840.
(2) cis,cis-Muconate <=> (S)-5-Oxo-2,5-dihydrofuran-2-acetate (R06989, EC 5.5.1.1). Catalysed by muconate cycloisomerase: BBK82_43845.
(3) (S)-5-Oxo-2,5-dihydrofuran-2-acetate <=> 2-Oxo-2,3-dihydrofuran-5-acetate (R06990, EC 5.3.3.4). Catalysed by muconolactone D-isomerase: BBK82_43850.
(4) 2-Oxo-2,3-dihydrofuran-5-acetate <=> 3-Oxoadipate. 2-Oxo-2,3-dihydrofuran-5-acetate + H2O <=> 3-Oxoadipate (R02991, EC 3.1.1.24). Catalysed by 3-oxoadipate enol-lactonase: BBK82_28165, BBK82_43855.

## Reaction sequence 7 (genes listed for only part of it)
(1) Acetyl-CoA <=> Pyruvate. 2 Reduced ferredoxin + Acetyl-CoA + CO2 + 2 H+ <=> 2 Oxidized ferredoxin + Pyruvate + CoA (R01196, EC 1.2.7.11). Catalysed by 2-oxoglutarate/2-oxoacid ferredoxin oxidoreductase subunit alpha: BBK82_17215; 2-oxoglutarate/2-oxoacid ferredoxin oxidoreductase subunit beta: BBK82_17210.
(2) Pyruvate <=> Phosphoenolpyruvate. ATP + Pyruvate + Orthophosphate <=> AMP + Phosphoenolpyruvate + Diphosphate (R00206, EC 2.7.9.1). Catalysed by pyruvate, orthophosphate dikinase: BBK82_34105.
(3) Phosphoenolpyruvate <=> Oxaloacetate. Reaction R00345. No gene is listed for this step.
- Alternative to steps 2-3: Pyruvate <=> Oxaloacetate. ATP + Pyruvate + HCO3- <=> ADP + Orthophosphate + Oxaloacetate (R00344, EC 6.4.1.1). Catalysed by pyruvate carboxylase: BBK82_21675.
(4) Oxaloacetate <=> (S)-Malate. (S)-Malate + NAD+ <=> Oxaloacetate + NADH + H+ (R00342, EC 1.1.1.37). Catalysed by malate dehydrogenase: BBK82_18295.
(5) (S)-Malate <=> Fumarate. (S)-Malate <=> Fumarate + H2O (R01082, EC 4.2.1.2). Catalysed by fumarate hydratase, class I: BBK82_01490; fumarate hydratase, class II: aspA (BBK82_09915).
(6) Fumarate <=> Succinate. Quinone + Succinate <=> Hydroquinone + Fumarate (R02164, EC 1.3.5.1). Catalysed by succinate dehydrogenase flavoprotein subunit: BBK82_00160, BBK82_01925, BBK82_18520; succinate dehydrogenase iron-sulfur subunit: BBK82_01920, BBK82_18515; succinate dehydrogenase cytochrome b subunit: BBK82_18530; succinate dehydrogenase membrane anchor subunit: BBK82_18525.
(7) Succinate <=> Succinyl-CoA. ATP + Succinate + CoA <=> ADP + Orthophosphate + Succinyl-CoA (R00405, EC 6.2.1.5). Catalysed by succinyl-CoA synthetase alpha subunit: BBK82_18155, BBK82_32320; succinyl-CoA synthetase beta subunit: BBK82_18150, BBK82_32325.
(8) Succinyl-CoA <=> 2-Oxoglutarate. 2 Reduced ferredoxin + Succinyl-CoA + CO2 + 2 H+ <=> 2 Oxidized ferredoxin + 2-Oxoglutarate + CoA (R01197, EC 1.2.7.11, 1.2.7.3). Catalysed by 2-oxoglutarate/2-oxoacid ferredoxin oxidoreductase subunit alpha: BBK82_17215; 2-oxoglutarate/2-oxoacid ferredoxin oxidoreductase subunit beta: BBK82_17210.
(9) 2-Oxoglutarate <=> Isocitrate. Isocitrate + NADP+ <=> 2-Oxoglutarate + CO2 + NADPH + H+ (R00267, EC 1.1.1.42). Catalysed by isocitrate dehydrogenase: BBK82_18410.
(10) Isocitrate <=> cis-Aconitate. Isocitrate <=> cis-Aconitate + H2O (R01900, EC 4.2.1.3). Catalysed by aconitate hydratase: acnA (BBK82_45705).
(11) cis-Aconitate <=> Citrate. Citrate <=> cis-Aconitate + H2O (R01325, EC 4.2.1.3). Catalysed by aconitate hydratase: acnA.
(12) Citrate <=> (3S)-Citryl-CoA. Reaction R01322. No gene is listed for this step.
(13) (3S)-Citryl-CoA <=> Oxaloacetate + Acetyl-CoA. Reaction R00354. No gene is listed for this step.

## Reaction sequence 8 (genes listed for only part of it)
(1) CO2 + D-Ribulose 1,5-bisphosphate <=> 3-Phospho-D-glycerate. Reaction R00024. No gene is listed for this step.
(2) 3-Phospho-D-glycerate <=> 3-Phospho-D-glyceroyl phosphate. ATP + 3-Phospho-D-glycerate <=> ADP + 3-Phospho-D-glyceroyl phosphate (R01512, EC 2.7.2.3). Catalysed by phosphoglycerate kinase: BBK82_27405.
(3) 3-Phospho-D-glyceroyl phosphate <=> D-Glyceraldehyde 3-phosphate. D-Glyceraldehyde 3-phosphate + Orthophosphate + NAD+ <=> 3-Phospho-D-glyceroyl phosphate + NADH + H+ (R01061, EC 1.2.1.12). Catalysed by glyceraldehyde 3-phosphate dehydrogenase (phosphorylating): BBK82_27400.
(4) D-Glyceraldehyde 3-phosphate <=> Glycerone phosphate (R01015, EC 5.3.1.1). Catalysed by triosephosphate isomerase (TIM): BBK82_27410.
(5) D-Glyceraldehyde 3-phosphate + Glycerone phosphate <=> D-Fructose 1,6-bisphosphate. D-Fructose 1,6-bisphosphate <=> Glycerone phosphate + D-Glyceraldehyde 3-phosphate (R01068, EC 4.1.2.13). Catalysed by fructose-bisphosphate aldolase, class II: BBK82_15660, BBK82_43100.
(6) D-Fructose 1,6-bisphosphate <=> D-Fructose 6-phosphate. D-Fructose 1,6-bisphosphate + H2O <=> D-Fructose 6-phosphate + Orthophosphate (R00762, EC 3.1.3.11). Catalysed by fructose-1,6-bisphosphatase II: BBK82_09875.
(7) D-Fructose 6-phosphate + D-Glyceraldehyde 3-phosphate <=> D-Erythrose 4-phosphate + D-Xylulose 5-phosphate. Reaction R01067 (BBK82_23265, BBK82_23270, BBK82_27510, BBK82_33535, BBK82_33540), as in step 1 of reaction sequence 3.
(8) D-Erythrose 4-phosphate + Glycerone phosphate <=> Sedoheptulose 1,7-bisphosphate. Sedoheptulose 1,7-bisphosphate <=> Glycerone phosphate + D-Erythrose 4-phosphate (R01829, EC 4.1.2.13). Catalysed by fructose-bisphosphate aldolase, class II: BBK82_15660, BBK82_43100.
(9) From the product of step 7: D-Erythrose 4-phosphate + D-Fructose 6-phosphate <=> Sedoheptulose 7-phosphate + D-Glyceraldehyde 3-phosphate. Reaction R08575 (BBK82_03970, BBK82_27505), as in step 2 of reaction sequence 3.
(10) From the product of step 8: Sedoheptulose 1,7-bisphosphate <=> Sedoheptulose 7-phosphate. Reaction R01845. No gene is listed for this step.
(11) Sedoheptulose 7-phosphate + D-Glyceraldehyde 3-phosphate <=> D-Ribose 5-phosphate + D-Xylulose 5-phosphate. Reaction R01641 (BBK82_23265, BBK82_23270, BBK82_27510, BBK82_33535, BBK82_33540), as in step 3 of reaction sequence 3.
(12) D-Ribose 5-phosphate <=> D-Ribulose 5-phosphate. Reaction R01056 (BBK82_04765), as in step 5 of reaction sequence 3.
(13) From the product of step 11: D-Xylulose 5-phosphate <=> D-Ribulose 5-phosphate. Reaction R01529 (BBK82_45750), as in step 4 of reaction sequence 3.
(14) D-Ribulose 5-phosphate <=> D-Ribulose 1,5-bisphosphate. Reaction R01523. No gene is listed for this step.

## Reaction sequence 9
(1) Phenylacetic acid <=> Phenylacetyl-CoA. ATP + Phenylacetic acid + CoA <=> AMP + Diphosphate + Phenylacetyl-CoA (R02539, EC 6.2.1.30). Catalysed by phenylacetate-CoA ligase: BBK82_41895.
(2) Phenylacetyl-CoA <=> 2-(1,2-Epoxy-1,2-dihydrophenyl)acetyl-CoA. Phenylacetyl-CoA + Oxygen + NADPH + H+ <=> 2-(1,2-Epoxy-1,2-dihydrophenyl)acetyl-CoA + H2O + NADP+ (R09838, EC 1.14.13.149). Catalysed by ring-1,2-phenylacetyl-CoA epoxidase subunit PaaA: BBK82_17050; ring-1,2-phenylacetyl-CoA epoxidase subunit PaaB: BBK82_17055; ring-1,2-phenylacetyl-CoA epoxidase subunit PaaC: BBK82_17060; ring-1,2-phenylacetyl-CoA epoxidase subunit PaaD: BBK82_17065; ring-1,2-phenylacetyl-CoA epoxidase subunit PaaE: BBK82_17070.
(3) 2-(1,2-Epoxy-1,2-dihydrophenyl)acetyl-CoA <=> 2-Oxepin-2(3H)-ylideneacetyl-CoA (R09837, EC 5.3.3.18). Catalysed by 2-(1,2-epoxy-1,2-dihydrophenyl)acetyl-CoA isomerase: BBK82_09550.
(4) 2-Oxepin-2(3H)-ylideneacetyl-CoA <=> 3-Oxo-5,6-dehydrosuberyl-CoA semialdehyde. 2-Oxepin-2(3H)-ylideneacetyl-CoA + H2O <=> 3-Oxo-5,6-dehydrosuberyl-CoA semialdehyde (R09836, EC 3.3.2.12). Catalysed by oxepin-CoA hydrolase / 3-oxo-5,6-dehydrosuberyl-CoA semialdehyde dehydrogenase: BBK82_41860.
(5) 3-Oxo-5,6-dehydrosuberyl-CoA semialdehyde <=> 3-Oxo-5,6-dehydrosuberyl-CoA. 3-Oxo-5,6-dehydrosuberyl-CoA semialdehyde + NADP+ + H2O <=> 3-Oxo-5,6-dehydrosuberyl-CoA + NADPH + H+ (R09820, EC 1.2.1.91). Catalysed by oxepin-CoA hydrolase / 3-oxo-5,6-dehydrosuberyl-CoA semialdehyde dehydrogenase: BBK82_41860.
(6) 3-Oxo-5,6-dehydrosuberyl-CoA <=> 5-Carboxy-2-pentenoyl-CoA. 3-Oxo-5,6-dehydrosuberyl-CoA + CoA <=> 5-Carboxy-2-pentenoyl-CoA + Acetyl-CoA (R09839, EC 2.3.1.223). Catalysed by 2-(1,2-epoxy-1,2-dihydrophenyl)acetyl-CoA isomerase: BBK82_09550.
(7) 5-Carboxy-2-pentenoyl-CoA <=> (3S)-3-Hydroxyadipyl-CoA. 5-Carboxy-2-pentenoyl-CoA + H2O <=> (3S)-3-Hydroxyadipyl-CoA (R06942, EC 4.2.1.17). Catalysed by enoyl-CoA hydratase: BBK82_17220, BBK82_21130; 3-hydroxyacyl-CoA dehydrogenase / enoyl-CoA hydratase / 3-hydroxybutyryl-CoA epimerase: BBK82_23595.
(8) (3S)-3-Hydroxyadipyl-CoA <=> 3-Oxoadipyl-CoA. (3S)-3-Hydroxyadipyl-CoA + NAD+ <=> 3-Oxoadipyl-CoA + NADH + H+ (R06941, EC 1.1.1.157, 1.1.1.35). Catalysed by 3-hydroxybutyryl-CoA dehydrogenase: BBK82_10960, BBK82_20890, BBK82_26980, BBK82_35570, BBK82_41855, BBK82_47015, BBK82_47020; 3-hydroxyacyl-CoA dehydrogenase / enoyl-CoA hydratase / 3-hydroxybutyryl-CoA epimerase: BBK82_23595.
(9) 3-Oxoadipyl-CoA <=> Succinyl-CoA. Succinyl-CoA + Acetyl-CoA <=> CoA + 3-Oxoadipyl-CoA (R00829, EC 2.3.1.16). Catalysed by acetyl-CoA acyltransferase: BBK82_01100, BBK82_37410.

## Reaction sequence 10
(1) Nitrate <=> Nitrite. Nitrite + Acceptor + H2O <=> Nitrate + Reduced acceptor (R00798, EC 1.7.99.-). Catalysed by assimilatory nitrate reductase electron transfer subunit: BBK82_09120; assimilatory nitrate reductase catalytic subunit: BBK82_09125.
(2) Nitrite <=> Ammonia. Ammonia + 3 NAD+ + 2 H2O <=> Nitrite + 3 NADH + 3 H+ (R00787, EC 1.7.1.15). Catalysed by nitrite reductase (NADH) large subunit: BBK82_09110; nitrite reductase (NADH) small subunit: BBK82_09105.

## Further reactions
- Acetyl-CoA <=> Malonyl-CoA. ATP + Acetyl-CoA + HCO3- <=> ADP + Orthophosphate + Malonyl-CoA (R00742, EC 6.4.1.2). Catalysed by acetyl-CoA carboxylase, biotin carboxylase subunit: BBK82_30610; acetyl-CoA carboxylase biotin carboxyl carrier protein: BBK82_30605; acetyl-CoA/propionyl-CoA/long-chain acyl-CoA carboxylase, biotin carboxylase, biotin carboxyl carrier protein: BBK82_18895.
- 3-Hydroxypropionyl-CoA <=> Propenoyl-CoA. 3-Hydroxypropionyl-CoA <=> Propenoyl-CoA + H2O (R03045, EC 4.2.1.17). Catalysed by enoyl-CoA hydratase: BBK82_17220, BBK82_21130; 3-hydroxyacyl-CoA dehydrogenase / enoyl-CoA hydratase / 3-hydroxybutyryl-CoA epimerase: BBK82_23595.
- Propanoyl-CoA <=> (S)-Methylmalonyl-CoA. ATP + Propanoyl-CoA + HCO3- <=> ADP + Orthophosphate + (S)-Methylmalonyl-CoA (R01859, EC 6.4.1.3). Catalysed by acetyl-CoA/propionyl-CoA/long-chain acyl-CoA carboxylase, biotin carboxylase, biotin carboxyl carrier protein: BBK82_18895; propionyl-CoA/long-chain acyl-CoA carboxylase carboxyl transferase subunit: BBK82_18935; acyl-CoA carboxylase epsilon subunit: BBK82_18930.
- (S)-Methylmalonyl-CoA <=> (R)-Methylmalonyl-CoA. (R)-Methylmalonyl-CoA <=> (S)-Methylmalonyl-CoA (R02765, EC 5.1.99.1). Catalysed by methylmalonyl-CoA/ethylmalonyl-CoA epimerase: BBK82_20910.
- (R)-Methylmalonyl-CoA <=> Succinyl-CoA (R00833, EC 5.4.99.2). Catalysed by methylmalonyl-CoA mutase: BBK82_18780, BBK82_18785.
- 3-Methylfumaryl-CoA <=> (3S)-Citramalyl-CoA. 3-Methylfumaryl-CoA + H2O <=> (3S)-Citramalyl-CoA (R09282, EC 4.2.1.153). Catalysed by 3-methylfumaryl-CoA hydratase: BBK82_38645.
- Crotonoyl-CoA <=> (S)-3-Hydroxybutanoyl-CoA. (S)-3-Hydroxybutanoyl-CoA <=> Crotonoyl-CoA + H2O (R03026, EC 4.2.1.17). Catalysed by enoyl-CoA hydratase: BBK82_17220, BBK82_21130; 3-hydroxyacyl-CoA dehydrogenase / enoyl-CoA hydratase / 3-hydroxybutyryl-CoA epimerase: BBK82_23595.
- (S)-3-Hydroxybutanoyl-CoA <=> Acetoacetyl-CoA. (S)-3-Hydroxybutanoyl-CoA + NAD+ <=> Acetoacetyl-CoA + NADH + H+ (R01975, EC 1.1.1.35). Catalysed by 3-hydroxyacyl-CoA dehydrogenase / enoyl-CoA hydratase / 3-hydroxybutyryl-CoA epimerase: BBK82_23595.
- Acetoacetyl-CoA <=> Acetyl-CoA. 2 Acetyl-CoA <=> CoA + Acetoacetyl-CoA (R00238, EC 2.3.1.16, 2.3.1.9). Catalysed by acetyl-CoA C-acetyltransferase: BBK82_00715, BBK82_10075, BBK82_15230, BBK82_20915, BBK82_23600, BBK82_34145, BBK82_38785, BBK82_38810, BBK82_38855, BBK82_41805; acetyl-CoA acyltransferase: BBK82_01100, BBK82_37410.
- 2-Hydroxymuconate <=> gamma-Oxalocrotonate (R03966, EC 5.3.2.6). Catalysed by 4-oxalocrotonate tautomerase: BBK82_42055.
- 2-Hydroxy-5-methyl-cis,cis-muconate <=> 2-Oxo-5-methyl-cis-muconate (R05389, EC 5.3.2.6). Catalysed by 4-oxalocrotonate tautomerase: BBK82_42055.
- (2S)-Ethylmalonyl-CoA <=> (2R)-Ethylmalonyl-CoA (R09979, EC 5.1.99.1). Catalysed by methylmalonyl-CoA/ethylmalonyl-CoA epimerase: BBK82_20910.
- (2R)-Ethylmalonyl-CoA <=> (2S)-Methylsuccinyl-CoA (R09292, EC 5.4.99.63). Catalysed by ethylmalonyl-CoA mutase: BBK82_20750.
- Oxaloacetate + Acetyl-CoA <=> Citrate. Citrate + CoA <=> Acetyl-CoA + H2O + Oxaloacetate (R00351, EC 2.3.3.1). Catalysed by citrate synthase: BBK82_11235, BBK82_28555, BBK82_28560, BBK82_44525.
- Isocitrate <=> Oxalosuccinate. Isocitrate + NADP+ <=> Oxalosuccinate + NADPH + H+ (R01899, EC 1.1.1.42). Catalysed by isocitrate dehydrogenase: BBK82_18410.
- Oxalosuccinate <=> 2-Oxoglutarate. Oxalosuccinate <=> 2-Oxoglutarate + CO2 (R00268, EC 1.1.1.42). Catalysed by isocitrate dehydrogenase: BBK82_18410.
- 2-Oxoglutarate <=> L-Glutamate. L-Glutamate + NADP+ + H2O <=> 2-Oxoglutarate + Ammonia + NADPH + H+ (R00248, EC 1.4.1.13, 1.4.1.3). Catalysed by glutamate dehydrogenase (NAD(P)+): BBK82_23815, BBK82_41070; glutamate synthase (NADPH) small chain: gltD (BBK82_23400).
- 5-Aminopentanoate <=> 5-Oxopentanoate. 5-Aminopentanoate + 2-Oxoglutarate <=> 5-Oxopentanoate + L-Glutamate (R02274, EC 2.6.1.48). Catalysed by 4-aminobutyrate aminotransferase / (S)-3-amino-2-methylpropionate transaminase / 5-aminovalerate transaminase: BBK82_28075.
- 5-Oxopentanoate <=> Glutarate. 5-Oxopentanoate + NAD+ + H2O <=> Glutarate + NADH + H+ (R02401, EC 1.2.1.20). Catalysed by succinate-semialdehyde dehydrogenase / glutarate-semialdehyde dehydrogenase: BBK82_32480.
- (S)-2-Hydroxyglutarate <=> 2-Oxoglutarate. (S)-2-Hydroxyglutarate + Quinone <=> 2-Oxoglutarate + Hydroquinone (R12217, EC 1.1.5.13). Catalysed by (S)-2-hydroxyglutarate dehydrogenase: BBK82_13815.
- Glutaryl-CoA <=> Crotonoyl-CoA. Glutaryl-CoA + Electron-transferring flavoprotein <=> Crotonoyl-CoA + Reduced electron-transferring flavoprotein + CO2 (R02488, EC 1.3.8.6). Catalysed by glutaryl-CoA dehydrogenase: BBK82_23805, BBK82_28460.
- L-Lysine <=> D-Lysine (R00460, EC 5.1.1.10). Catalysed by amino-acid racemase: BBK82_36510.
- Glycine <=> L-Serine. 5,10-Methylenetetrahydrofolate + Glycine + H2O <=> Tetrahydrofolate + L-Serine (R00945, EC 2.1.2.1). Catalysed by glycine hydroxymethyltransferase: glyA (BBK82_15475), BBK82_23645.
- D-Glycerate <=> 2-Phospho-D-glycerate. D-Glycerate + ATP <=> 2-Phospho-D-glycerate + ADP (R08572, EC 2.7.1.165). Catalysed by glycerate 2-kinase: BBK82_02320, BBK82_29400.
- 2-Phospho-D-glycerate <=> Phosphoenolpyruvate. 2-Phospho-D-glycerate <=> Phosphoenolpyruvate + H2O (R00658, EC 4.2.1.11). Catalysed by enolase 1/2/3: BBK82_10305, BBK82_35320.
- Acetate <=> Acetyl-CoA. ATP + Acetate + CoA <=> AMP + Diphosphate + Acetyl-CoA (R00235, EC 6.2.1.1). Catalysed by acetyl-CoA synthetase: BBK82_12855, BBK82_28690.
- 10-Formyltetrahydrofolate <=> 5,10-Methenyltetrahydrofolate. 5,10-Methenyltetrahydrofolate + H2O <=> 10-Formyltetrahydrofolate + H+ (R01655, EC 3.5.4.9). Catalysed by methylenetetrahydrofolate dehydrogenase (NADP+) / methenyltetrahydrofolate cyclohydrolase: BBK82_01750, BBK82_18265.
- 5,10-Methenyltetrahydrofolate <=> 5,10-Methylenetetrahydrofolate. 5,10-Methylenetetrahydrofolate + NADP+ <=> 5,10-Methenyltetrahydrofolate + NADPH (R01220, EC 1.5.1.5). Catalysed by methylenetetrahydrofolate dehydrogenase (NADP+) / methenyltetrahydrofolate cyclohydrolase: BBK82_01750, BBK82_18265.
- 5,10-Methylenetetrahydrofolate <=> 5-Methyltetrahydrofolate. 5-Methyltetrahydrofolate + NAD+ <=> 5,10-Methylenetetrahydrofolate + NADH + H+ (R07168, EC 1.5.1.54). Catalysed by methylenetetrahydrofolate reductase (NADH): BBK82_02095.
- 5-Amino-6-(1-D-ribitylamino)uracil <=> 5-Amino-5-(4-hydroxybenzyl)-6-(D-ribitylimino)-5,6-dihydrouracil. 5-Amino-6-(1-D-ribitylamino)uracil + L-Tyrosine + S-Adenosyl-L-methionine <=> 5-Amino-5-(4-hydroxybenzyl)-6-(D-ribitylimino)-5,6-dihydrouracil + Iminoglycine + L-Methionine + 5'-Deoxyadenosine (R12161, EC 2.5.1.147). Catalysed by FO synthase: fbiC (BBK82_18465).
- 5-Amino-5-(4-hydroxybenzyl)-6-(D-ribitylimino)-5,6-dihydrouracil <=> 7,8-Didemethyl-8-hydroxy-5-deazariboflavin. 5-Amino-5-(4-hydroxybenzyl)-6-(D-ribitylimino)-5,6-dihydrouracil + S-Adenosyl-L-methionine <=> 7,8-Didemethyl-8-hydroxy-5-deazariboflavin + Ammonia + L-Methionine + 5'-Deoxyadenosine (R12162, EC 4.3.1.32). Catalysed by FO synthase: fbiC.
- (2S)-Lactyl-2-diphospho-5'-guanosine + 7,8-Didemethyl-8-hydroxy-5-deazariboflavin <=> Coenzyme F420-0. 7,8-Didemethyl-8-hydroxy-5-deazariboflavin + (2S)-Lactyl-2-diphospho-5'-guanosine <=> Coenzyme F420-0 + GMP (R09398, EC 2.7.8.28). Catalysed by LPPG:FO 2-phospho-L-lactate transferase: BBK82_19185.
- Coenzyme F420-0 <=> Coenzyme F420-1. Coenzyme F420-0 + GTP + L-Glutamate <=> Coenzyme F420-1 + GDP + Orthophosphate (R09399, EC 6.3.2.31). Catalysed by dehydro coenzyme F420 reductase / coenzyme F420-0:L-glutamate ligase / coenzyme F420-1:gamma-L-glutamate ligase: BBK82_19180.
- Coenzyme F420-1 <=> Coenzyme F420. Coenzyme F420-1 + GTP + L-Glutamate <=> Coenzyme F420 + GDP + Orthophosphate (R09400, EC 6.3.2.34). Catalysed by dehydro coenzyme F420 reductase / coenzyme F420-0:L-glutamate ligase / coenzyme F420-1:gamma-L-glutamate ligase: BBK82_19180.
- (2R)-O-Phospho-3-sulfolactate <=> (2R)-3-Sulfolactate. (2R)-O-Phospho-3-sulfolactate + H2O <=> (2R)-3-Sulfolactate + Orthophosphate (R05789, EC 3.1.3.71). Catalysed by 2-phosphosulfolactate phosphatase: BBK82_04760.
- (2R)-3-Sulfolactate <=> 3-Sulfopyruvate. (2R)-3-Sulfolactate + NAD+ <=> 3-Sulfopyruvate + NADH + H+ (R07136, EC 1.1.1.37). Catalysed by malate dehydrogenase: BBK82_18295.

The pathway described above: Microbial metabolism in diverse environments - Lentzea guizhouensis
KEGG pathway led01120
Class: Pathway map
